A KEGG organism pathway
Organism: Brucella melitensis ATCC 23457 (Prokaryotes > Bacteria > Alphaproteobacteria > Brucella)
Projected from a reference pathway through KEGG orthologs, so not all of it need apply to this organism.

Reactions:
* UDP-glucose => UDP-glucuronate. UDP-glucose + H2O + 2 NAD+ <=> UDP-glucuronate + 2 NADH + 2 H+ (R00286, EC 1.1.1.22). Catalysed by UDPglucose 6-dehydrogenase: BMEA_B0518.
* D-Glucuronolactone <=> D-Glucarate. D-Glucuronolactone + NAD+ + 2 H2O <=> D-Glucarate + NADH + H+ (R02957, EC 1.2.1.3). Catalysed by aldehyde dehydrogenase (NAD+): BMEA_B0646, BMEA_B0999.
* 2,5-Dioxopentanoate <=> 2-Oxoglutarate. 2,5-Dioxopentanoate + NADP+ + H2O <=> 2-Oxoglutarate + NADPH + H+ (R00264, EC 1.2.1.3). Catalysed by aldehyde dehydrogenase (NAD+): BMEA_B0646, BMEA_B0999.

Name of this pathway: Ascorbate and aldarate metabolism - Brucella melitensis ATCC 23457
KEGG pathway bmi00053
Class: Metabolism > Carbohydrate metabolism
